Streptococcus_2 (cgj-tang/MAMBO_MCMC_run): Pentose phosphate pathway
Organism: an organism or community that the file does not name
7 reactions and 7 genes.
The model file names no subsystems; reactions are grouped by the subsystem or pathway that their identifiers have in BiGG, VMH, KEGG or MetaCyc, so a group may be only a fragment of its pathway.

1. 2-Deoxy-D-ribose 1-phosphate 1,5-phosphomutase (rxn01986_c0), EC 5.4.2.7
   deoxyribose-1-phosphate <-> deoxyribose-5-phosphate  (cytosol_0)
   Genes: kb|g.2607.peg.1068

2. 2-Deoxy-D-ribose-5-phosphate acetaldehyde-lyase (rxn00784_c0), EC 4.1.2.4
   deoxyribose-5-phosphate <-> Acetaldehyde + Glyceraldehyde3-phosphate  (cytosol_0)
   Genes: kb|g.2607.peg.173

3. Sedoheptulose-7-phosphate:D-glyceraldehyde-3-phosphate (rxn01200_c0), EC 2.2.1.1
   Glyceraldehyde3-phosphate + Sedoheptulose7-phosphate <-> ribose-5-phosphate + D-Xylulose5-phosphate  (cytosol_0)
   Genes: kb|g.2607.peg.800

4. ATP:D-ribose-5-phosphate pyrophosphotransferase (rxn00770_c0), EC 2.7.6.1
   ATP + ribose-5-phosphate <-> AMP + PRPP  (cytosol_0)
   Genes: (kb|g.2607.peg.1191) or (kb|g.2607.peg.1055)

5. D-Ribose-5-phosphate ketol-isomerase (rxn00777_c0), EC 5.3.1.6
   ribose-5-phosphate <-> D-Ribulose5-phosphate  (cytosol_0)
   Genes: kb|g.2607.peg.1104

6. D-Ribulose-5-phosphate 3-epimerase (rxn01116_c0), EC 5.1.3.1
   D-Ribulose5-phosphate <-> D-Xylulose5-phosphate  (cytosol_0)
   Genes: kb|g.2607.peg.1259

7. D-Ribose 1,5-phosphomutase (rxn00778_c0), EC 5.4.2.2, 5.4.2.7
   Ribose 1-phosphate <-> ribose-5-phosphate  (cytosol_0)
   Genes: kb|g.2607.peg.1068